One subsystem of SRR9274800.asm1 (Gibbons-Lab/2021_microbiome_course_data), a genome-scale metabolic model of an organism or community that the file does not name: 3 reactions.
The model file names no subsystems; reactions are grouped by the subsystem or pathway that their identifiers have in BiGG, VMH, KEGG or MetaCyc, so a group may be only a fragment of its pathway.

reaction | equation | compartment | EC | gene rule | PMID
Creatinase | Creatine cytosol + H2O => Sarcosine + Urea | cytosol | - | - | -
Sarcosine oxidase  tetrahydrofolate dependent | O2 + Sarcosine + 5,6,7,8-Tetrahydrofolate => Glycine + Hydrogen peroxide + 5,10-Methylenetetrahydrofolate | cytosol | - | - | -
Gamma glutamyl gamma aminobutyric acid dehydrogenase | Gamma-glutamyl-gamma-butyraldehyde + H2O + NAD+ <=> Gamma-glutamyl-gamma aminobutyric acid + 2 H+ + NADH | cytosol | - | - | -

Subsystem: Alternate Carbon and Nitrogen source, Amines and Polyamines Metabolism